One subsystem of genericHuman (SysBioChalmers/LiverCellMetabolismSimulation), a genome-scale metabolic model of Homo sapiens: 39 reactions and 40 genes.

1. HMR_3822, EC 1.5.1.12
   1-pyrroline-5-carboxylate + 2 H2O + NAD+ -> glutamate + H+ + NADH  (mitochondrion)
   Genes: ALDH4A1

2. HMR_3802, EC 1.4.1.3
   glutamate + H2O + NAD+ -> AKG + H+ + NADH + NH3  (mitochondrion)
   Genes: GLUD1 or GLUD2

3. HMR_3804, EC 1.4.1.3
   AKG + H+ + NADPH + NH3 -> glutamate + H2O + NADP+  (mitochondrion)
   Genes: GLUD1 or GLUD2

4. HMR_3827, EC 2.6.1.1
   AKG + aspartate <-> glutamate + OAA  (mitochondrion)
   Genes: GOT2

5. HMR_4109, EC 2.6.1.2
   AKG + alanine <-> glutamate + pyruvate  (mitochondrion)
   Genes: GPT2

6. HMR_4693, EC 2.6.1.19
   4-aminobutyrate + AKG <-> glutamate + succinate semialdehyde  (mitochondrion)
   Genes: ABAT

7. HMR_4287, EC 1.2.1.16
   H2O + NADP+ + succinate semialdehyde -> H+ + NADPH + succinate  (mitochondrion)
   Genes: LDHA

8. HMR_4285, EC 1.2.1.24, 1.2.1.16
   H2O + NAD+ + succinate semialdehyde -> H+ + NADH + succinate  (mitochondrion)
   Genes: ALDH5A1 or KIAA0319

9. HMR_4197, EC 2.6.1.15, 2.6.1.63
   glutamine + pyruvate -> 2-oxoglutaramate + alanine  (mitochondrion)
   Genes: AADAT or KYAT3

10. HMR_4115, EC 3.5.1.3
   2-oxoglutaramate + H2O -> AKG + NH3  (mitochondrion)
   Genes: NIT2

11. HMR_3865, EC 2.6.1.1, 2.6.1.7
   3-sulfinoalanine + AKG -> 3-sulfinylpyruvic acid + glutamate  (mitochondrion)
   Genes: GOT2

12. HMR_6780, EC 2.6.1.5, 2.6.1.57, 2.6.1.1
   AKG + tyrosine -> 4-hydroxyphenylpyruvate + glutamate  (mitochondrion)
   Genes: GOT2 or TAT

13. HMR_3870, EC 1.8.1.7
   GSSG + H+ + NADPH -> 2 GSH + NADP+  (mitochondrion)
   Genes: GSR

14. HMR_3873, EC 6.3.4.16
   2 ATP + CO2 + H2O + NH3 -> 2 ADP + carbamoyl-phosphate + Pi  (mitochondrion)
   Genes: CPS1

15. HMR_8654, EC 6.3.4.16
   2 ATP + H+ + HCO3- + NH3 -> 2 ADP + carbamoyl-phosphate + Pi  (mitochondrion)
   Genes: CPS1

16. HMR_3892, EC 3.5.1.2, 3.5.1.38
   glutamine + H2O -> glutamate + NH3  (mitochondrion)
   Genes: GLS

17. HMR_4118, EC 1.8.1.7
   GSSG + H+ + NADPH -> 2 GSH + NADP+  (cytosol)
   Genes: GSR

18. HMR_6972, EC 2.3.2.4
   5-oxoproline + GSH <-> gamma-glutamylglutathione  (cytosol)
   Genes: GGCT or GGACT

19. HMR_6968, EC 2.3.1.1
   CoA + N-acetyl-L-asparagine <-> acetyl-CoA + asparagine  (mitochondrion)
   Genes: NAGS

20. HMR_8626
   acetyl-CoA + aspartate -> CoA + N-acetyl-L-aspartate  (mitochondrion)

21. HMR_3862, EC 3.4.19.5
   asparagine + H2O -> aspartate + NH3  (mitochondrion)
   Genes: ASRGL1 or ASPG

22. HMR_6969, EC 3.5.1.15
   H2O + N-acetyl-L-asparagine <-> acetate + asparagine  (cytosol)
   Genes: ASPA or ACY3

23. HMR_4172, EC 3.5.1.1, 3.5.1.38
   asparagine + H2O -> aspartate + NH3  (cytosol)
   Genes: ASRGL1 or ASPG

24. HMR_3811, EC 6.3.4.5
   aspartate + ATP + citrulline -> AMP + argininosuccinate + PPi  (cytosol)
   Genes: ASS1

25. HMR_3813, EC 4.3.2.1
   arginine + fumarate <-> argininosuccinate  (cytosol)
   Genes: ASL or CRCP

26. HMR_3829, EC 2.6.1.1
   AKG + aspartate <-> glutamate + OAA  (cytosol)
   Genes: GOT1 or GOT1L1

27. HMR_3890, EC 6.3.1.2
   ATP + glutamate + NH3 -> ADP + glutamine + Pi  (cytosol)
   Genes: GLUL or LGSN or GLULP4

28. HMR_9802, EC 3.5.1.2, 3.5.1.38
   glutamine + H2O -> glutamate + NH3  (cytosol)
   Genes: GLS2

29. HMR_3899, EC 2.6.1.2
   AKG + alanine <-> glutamate + pyruvate  (cytosol)
   Genes: GPT

30. HMR_4690, EC 4.1.1.15
   glutamate -> 4-aminobutyrate + CO2  (cytosol)
   Genes: GAD1 or GAD2

31. HMR_6970, EC 2.6.1.2
   (S)-2-aminobutanoate + AKG <-> 2-oxobutyrate + glutamate  (cytosol)
   Genes: GPT

32. HMR_4196, EC 2.6.1.15, 2.6.1.63
   glutamine + pyruvate -> 2-oxoglutaramate + alanine  (cytosol)
   Genes: KYAT1

33. HMR_4114, EC 3.5.1.3
   2-oxoglutaramate + H2O -> AKG + NH3  (cytosol)
   Genes: NIT2

34. HMR_7642
   D-alanine <-> alanine  (cytosol)
   Genes: PLPBP

35. HMR_3903, EC 6.3.5.4
   aspartate + ATP + glutamine + H2O -> AMP + asparagine + glutamate + PPi  (cytosol)
   Genes: ASNS

36. HMR_3831, EC 4.3.1.1
   aspartate -> fumarate + NH3  (cytosol)
   Genes: FH

37. HMR_6971, EC 2.3.2.4
   (S)-2-aminobutanoate + 5-oxoproline <-> gamma-L-glutamyl-L-alpha-aminobutyrate  (cytosol)
   Genes: GGCT or GGACT

38. HMR_7641, EC 1.4.3.1
   D-aspartate + H2O + O2 -> H2O2 + NH3 + OAA  (compartment p)
   Genes: DDO

39. HMR_8628, EC 3.5.1.15
   H2O + N-acetyl-L-aspartate -> acetate + aspartate  (cytosol)
   Genes: ASPA or ACY3

Genes: GLUD1, GLUD2, ASS1, ASL, CRCP, ALDH4A1, GOT2, GOT1, GOT1L1, FH, ASRGL1, ASPG, GSR, CPS1, GLUL, LGSN, GLULP4, GLS, GLS2, GPT, ASNS, GPT2, NIT2, KYAT1, AADAT, KYAT3, LDHA, GAD1, GAD2, ABAT, TAT, NAGS, ASPA, ACY3, GGCT, GGACT, DDO, PLPBP, ALDH5A1, KIAA0319

Subsystem: Alanine, aspartate and glutamate metabolism